One subsystem of Rhodosporidium toruloides-GEM_v1.3.0 (ranaabarghout/kinGEMs), a genome-scale metabolic model of Rhodotorula toruloides NP11: 3 reactions and 4 genes.
The model file names no subsystems; reactions are grouped by the subsystem or pathway that their identifiers have in BiGG, VMH, KEGG or MetaCyc, so a group may be only a fragment of its pathway.

reaction | equation | compartment | EC | gene rule | PMID
decane transport e--c | decane [extracellular] → decane [cytoplasm] | several | - | RHTO_00266 or RHTO_01810 or RHTO_02583 or RHTO_07037 | -
hexadecane transport e--c | hexadecane [extracellular] → hexadecane [cytoplasm] | several | - | RHTO_00266 or RHTO_01810 or RHTO_02583 or RHTO_07037 | -
dodecane transport e--c | dodecane [extracellular] → dodecane [cytoplasm] | several | - | RHTO_00266 or RHTO_01810 or RHTO_02583 or RHTO_07037 | -

Genes: RHTO_00266, RHTO_01810, RHTO_02583, RHTO_07037

Subsystem: Transport, extracellular